A KEGG organism pathway
Organism: Kosakonia sp. CCTCC M2018092 (Prokaryotes > Bacteria > Enterobacteria > Kosakonia)
Derived from the reference map by orthology, which does not show that the pathway is active here.

## Reactions
Daidzin => Daidzein. Daidzin + H2O <=> Daidzein + beta-D-Glucose (R13051, EC 3.2.1.21). Catalysed by beta-glucosidase: bglX (EH164_07690).
Genistin => Genistein. Genistin + H2O <=> Genistein + beta-D-Glucose (R13052, EC 3.2.1.21). Catalysed by beta-glucosidase: bglX.
Isoquercitrin => Quercetin. Isoquercitrin + H2O <=> Quercetin + beta-D-Glucose (R13065, EC 3.2.1.21). Catalysed by beta-glucosidase: bglX.
Naringenin 7-O-beta-D-glucoside => Naringenin. Naringenin 7-O-beta-D-glucoside + H2O <=> Naringenin + beta-D-Glucose (R13081, EC 3.2.1.21). Catalysed by beta-glucosidase: bglX.

The pathway described above: Degradation of flavonoids - Kosakonia sp. CCTCC M2018092
KEGG pathway kot00946
Class: Metabolism > Biosynthesis of other secondary metabolites
